One subsystem of Lactobacillus plantarum strain MHO2.5 (Tjmoutinho/Lactobacillus), a genome-scale metabolic model of Lactiplantibacillus plantarum: 22 reactions and 43 genes.
The model file names no subsystems; reactions are grouped by the subsystem or pathway that their identifiers have in BiGG, VMH, KEGG or MetaCyc, so a group may be only a fragment of its pathway.

1. ATP:oxaloacetate carboxy-lyase (transphosphorylating;phosphoenolpyruvate-forming), EC 4.1.1.49
   ATP + Oxaloacetate => ADP + CO2 + Phosphoenolpyruvate  (cytosol)
   Genes: 1590_._337_._peg_._1225

2. ITP:oxaloacetate carboxy-lyase (adding ITP; phosphoenolpyruvate-forming), EC 4.1.1.32
   Oxaloacetate + ITP <=> CO2 + Phosphoenolpyruvate + IDP  (cytosol)
   Genes: 1590_._337_._peg_._58

3. ATP:pyruvate 2-O-phosphotransferase, EC 2.7.1.40
   ATP + Pyruvate <=> ADP + Phosphoenolpyruvate + H+  (cytosol)
   Genes: 1590_._337_._peg_._308

4. 2-phospho-D-glycerate hydro-lyase (phosphoenolpyruvate-forming), EC 4.2.1.11
   2-Phospho-D-glycerate <=> H2O + Phosphoenolpyruvate  (cytosol)
   Genes: 1590_._337_._peg_._1663 or 1590_._337_._peg_._330

5. Salicin 6-phosphate glucohydrolase, EC 3.2.1.86
   H2O + Salicin-6P => beta-D-Glucose 6-phosphate + Saligenin  (cytosol)
   Genes: (1590_._337_._peg_._1323 or 1590_._337_._peg_._1326 or 1590_._337_._peg_._1327 or 1590_._337_._peg_._1630 or 1590_._337_._peg_._2256 or 1590_._337_._peg_._2933 or 1590_._337_._peg_._3114 or 1590_._337_._peg_._3115 or 1590_._337_._peg_._3218) or (1590_._337_._peg_._1323 or 1590_._337_._peg_._1326 or 1590_._337_._peg_._1327 or 1590_._337_._peg_._1630 or 1590_._337_._peg_._2256 or 1590_._337_._peg_._2933 or 1590_._337_._peg_._3114 or 1590_._337_._peg_._3115 or 1590_._337_._peg_._3218)

6. beta-D-Glucose 6-phosphate ketol-isomerase, EC 5.3.1.9
   beta-D-Glucose 6-phosphate <=> D-fructose-6-phosphate  (cytosol)
   Genes: 1590_._337_._peg_._2521

7. ATP:beta-D-glucose 6-phosphotransferase, EC 2.7.1.1, 2.7.1.2
   ATP + beta-D-Glucose <=> ADP + H+ + beta-D-Glucose 6-phosphate  (cytosol)
   Genes: 1590_._337_._peg_._21

8. alpha-D-Glucose 6-phosphate ketol-isomerase, EC 5.1.3.15, 5.3.1.9
   D-glucose-6-phosphate <=> beta-D-Glucose 6-phosphate  (cytosol)
   Genes: 1590_._337_._peg_._2521

9. D-Glyceraldehyde-3-phosphate:NAD+ oxidoreductase(phosphorylating), EC 1.2.1.12, 1.2.1.59
   NAD + Phosphate + Glyceraldehyde3-phosphate <=> NADH + H+ + 1,3-Bisphospho-D-glycerate  (cytosol)
   Genes: 1590_._337_._peg_._1660

10. ATP:3-phospho-D-glycerate 1-phosphotransferase, EC 2.7.2.3
   ATP + 3-Phosphoglycerate <=> ADP + 1,3-Bisphospho-D-glycerate  (cytosol)
   Genes: 1590_._337_._peg_._1661

11. GTP:oxaloacetate carboxy-lyase (adding GTP;phosphoenolpyruvate-forming), EC 4.1.1.32
   Oxaloacetate + GTP => CO2 + GDP + Phosphoenolpyruvate  (cytosol)
   Genes: 1590_._337_._peg_._58

12. (S)-Lactate:NAD+ oxidoreductase, EC 1.1.1.27
   NAD + L-Lactate <=> NADH + Pyruvate + H+  (cytosol)
   Genes: (1590_._337_._peg_._1932 or 1590_._337_._peg_._2033 or 1590_._337_._peg_._2461 or 1590_._337_._peg_._3147 or 1590_._337_._peg_._3291) or (1590_._337_._peg_._1932 or 1590_._337_._peg_._2033 or 1590_._337_._peg_._2461 or 1590_._337_._peg_._3147 or 1590_._337_._peg_._3291)

13. pyruvate:thiamin diphosphate acetaldehydetransferase (decarboxylating), EC 1.2.4.1, 2.2.1.6, 4.1.1.1
   Pyruvate + TPP + H+ => CO2 + 2-Hydroxyethyl-ThPP  (cytosol)
   Genes: 1590_._337_._peg_._1856 or (1590_._337_._peg_._523 and 1590_._337_._peg_._524)

14. 2-(alpha-Hydroxyethyl)thiamine diphosphate:lipoamide, EC 1.2.4.1
   Lipoamide + 2-Hydroxyethyl-ThPP <=> TPP + S-Acetyldihydrolipoamide  (cytosol)
   Genes: 1590_._337_._peg_._523 and 1590_._337_._peg_._524

15. acetyl-CoA:enzyme N6-(dihydrolipoyl)lysine S-acetyltransferase, EC 2.3.1.12
   Acetyl-CoA + Dihydrolipoamide <=> CoA + S-Acetyldihydrolipoamide  (cytosol)
   Genes: 1590_._337_._peg_._522

16. D-glyceraldehyde-3-phosphate aldose-ketose-isomerase, EC 5.3.1.1
   Glyceraldehyde3-phosphate <=> Glycerone-phosphate  (cytosol)
   Genes: 1590_._337_._peg_._1662

17. Arbutin 6-phosphate glucohydrolase, EC 3.2.1.86
   H2O + Arbutin-6P => Quinol + beta-D-Glucose 6-phosphate  (cytosol)
   Genes: (1590_._337_._peg_._1323 or 1590_._337_._peg_._1326 or 1590_._337_._peg_._1327 or 1590_._337_._peg_._1630 or 1590_._337_._peg_._2256 or 1590_._337_._peg_._2933 or 1590_._337_._peg_._3114 or 1590_._337_._peg_._3115 or 1590_._337_._peg_._3218) or (1590_._337_._peg_._1323 or 1590_._337_._peg_._1326 or 1590_._337_._peg_._1327 or 1590_._337_._peg_._1630 or 1590_._337_._peg_._2256 or 1590_._337_._peg_._2933 or 1590_._337_._peg_._3114 or 1590_._337_._peg_._3115 or 1590_._337_._peg_._3218)

18. 2-Phospho-D-glycerate 2,3-phosphomutase, EC 5.4.2.1, 5.4.2.11, 5.4.2.12
   2-Phospho-D-glycerate <=> 3-Phosphoglycerate  (cytosol)
   Genes: 1590_._337_._peg_._612 or 1590_._337_._peg_._897

19. Ethanol:NAD+ oxidoreductase, EC 1.1.1.1, 1.1.1.71
   NAD + Ethanol <=> NADH + H+ + Acetaldehyde  (cytosol)
   Genes: (1590_._337_._peg_._102 or 1590_._337_._peg_._1445 or 1590_._337_._peg_._2138 or 1590_._337_._peg_._2291 or 1590_._337_._peg_._2779 or 1590_._337_._peg_._2780) or (1590_._337_._peg_._102 or 1590_._337_._peg_._1445 or 1590_._337_._peg_._2138 or 1590_._337_._peg_._2291 or 1590_._337_._peg_._2779 or 1590_._337_._peg_._2780)

20. Acetaldehyde:NAD+ oxidoreductase, EC 1.2.1.3, 1.2.1.5
   H2O + NAD + Acetaldehyde => NADH + Acetate + 2 H+  (cytosol)
   Genes: 1590_._337_._peg_._1538

21. alpha-D-Glucose 1-phosphate 1,6-phosphomutase, EC 5.4.2.2, 5.4.2.5
   Glucose-1-phosphate <=> D-glucose-6-phosphate  (cytosol)
   Genes: 1590_._337_._peg_._708 or (1590_._337_._peg_._1495 or 1590_._337_._peg_._1553)

22. D-glucose 1-epimerase, EC 5.1.3.3
   D-Glucose <=> beta-D-Glucose  (cytosol)
   Genes: 1590_._337_._peg_._1292 or 1590_._337_._peg_._164 or 1590_._337_._peg_._1694

Genes: 1590_._337_._peg_._1225, 1590_._337_._peg_._523, 1590_._337_._peg_._524, 1590_._337_._peg_._58, 1590_._337_._peg_._308, 1590_._337_._peg_._1323, 1590_._337_._peg_._1326, 1590_._337_._peg_._1327, 1590_._337_._peg_._1630, 1590_._337_._peg_._2256, 1590_._337_._peg_._2933, 1590_._337_._peg_._3114, 1590_._337_._peg_._3115, 1590_._337_._peg_._3218, 1590_._337_._peg_._1660, 1590_._337_._peg_._1538, 1590_._337_._peg_._2521, 1590_._337_._peg_._1932, 1590_._337_._peg_._2033, 1590_._337_._peg_._2461, 1590_._337_._peg_._3147, 1590_._337_._peg_._3291, 1590_._337_._peg_._1662, 1590_._337_._peg_._522, 1590_._337_._peg_._21, 1590_._337_._peg_._1661, 1590_._337_._peg_._612, 1590_._337_._peg_._897, 1590_._337_._peg_._102, 1590_._337_._peg_._1445, 1590_._337_._peg_._2138, 1590_._337_._peg_._2291, 1590_._337_._peg_._2779, 1590_._337_._peg_._2780, 1590_._337_._peg_._1856, 1590_._337_._peg_._1663, 1590_._337_._peg_._330, 1590_._337_._peg_._708, 1590_._337_._peg_._1495, 1590_._337_._peg_._1553, 1590_._337_._peg_._1292, 1590_._337_._peg_._164, 1590_._337_._peg_._1694

Subsystem: Glycolysis / Gluconeogenesis